Alanine and aspartate metabolism in Yersinia pseudotuberculosis YPIII
Subsystem of AGORA 1.03 Yersinia pseudotuberculosis YPIII, a genome-scale metabolic model of Yersinia pseudotuberculosis YPIII. It holds 12 reactions and 15 genes.

1. Alanine glyoxylate aminotransferase (irreversible), EC 2.6.1.44
   L-alanine + glyoxylate → Glycine + pyruvate  (cytosol)
   Genes: g.1842.peg.2326 and g.1842.peg.2326

2. Alanine Racemase, EC 5.1.1.1
   L-alanine ⇌ D-alanine  (cytosol)
   Genes: 502800.3.peg.3805

3. D-alanine--D-alanine ligase (EC 6.3.2.4)
   2 D-alanine + ATP → ADP + D-Alanyl-D-alanine + H+ + phosphate  (cytosol)
   Genes: unknown gene

4. D-Amino acid dehydrogenase, EC 1.4.99.1
   D-alanine + FAD + H2O → FADH2 + Ammonium + pyruvate  (cytosol)
   Genes: g.1842.peg.1845

5. N-Acetyl-L-Aspartate Amidohydrolase, EC 3.5.1.14, 3.5.1.15
   N-acetyl-L-aspartate(2-) + H2O → acetate + L-aspartate(1-)  (cytosol)
   Genes: g.1842.peg.1756

6. argininosuccinate synthase, reversible
   L-aspartate(1-) + ATP + L-citrulline ⇌ AMP + N(omega)-(L-Arginino)succinate + H+ + Diphosphate  (cytosol)
   Genes: 502800.3.peg.2468

7. Argininosuccinate Lyase, EC 4.3.2.1
   N(omega)-(L-Arginino)succinate ⇌ L-argininium(1+) + Fumarate  (cytosol)
   Genes: 502800.3.peg.4032

8. Asparagine Synthase (Glutamine-Hydrolysing), EC 6.3.5.4
   L-aspartate(1-) + ATP + L-glutamine + H2O → AMP + L-asparagine + L-glutamate(1-) + H+ + Diphosphate  (cytosol)
   Genes: 502800.3.peg.2961

9. L-Asparagine Amidohydrolase / Cyanoamino Acid Metabolism / Nitrogen Metabolism Ec:3.5.1.1 Ec:3.5.1.38
   L-asparagine + H2O → L-aspartate(1-) + Ammonium  (cytosol)
   Genes: 502800.3.peg.2064 or 502800.3.peg.2637

10. asparagine synthetase, EC 6.3.1.1, 6.3.5.4
   L-aspartate(1-) + ATP + Ammonium → AMP + L-asparagine + H+ + Diphosphate  (cytosol)
   Genes: 502800.3.peg.4156

11. L-aspartase, EC 4.3.1.1
   L-aspartate(1-) → Fumarate + Ammonium  (cytosol)
   Genes: 502800.3.peg.3557 or 502800.3.peg.363 or 502800.3.peg.4039

12. Aspartate Transaminase, EC 2.6.1.1
   2-Oxoglutarate + L-aspartate(1-) ⇌ L-glutamate(1-) + Oxaloacetate  (cytosol)
   Genes: 502800.3.peg.2613 or 502800.3.peg.588

Genes: g.1842.peg.2326, 502800.3.peg.3805, 502800.3.peg.4032, 502800.3.peg.2468, 502800.3.peg.2961, 502800.3.peg.4156, 502800.3.peg.3557, 502800.3.peg.363, 502800.3.peg.4039, 502800.3.peg.2613, 502800.3.peg.588, g.1842.peg.1845, g.1842.peg.1756, 502800.3.peg.2064, 502800.3.peg.2637